Folate metabolism in Staphylococcus aureus A8117
Subsystem of AGORA2 Staphylococcus aureus A8117, a genome-scale metabolic model of Staphylococcus aureus A8117, version 2.01. It holds 24 reactions and 18 genes.

1. 4-amino-4-deoxychorismate synthase (ADCS), EC 2.6.1.85
   chorismate + L-glutamine → 4-amino-4-deoxychorismate + L-glutamate  (cytosol)
   Genes: 553574.3.1811_21.peg or 553574.3.1812_22.peg

2. 4-aminobenzoate synthase (ADCL), EC 4.1.3.38
   4-amino-4-deoxychorismate → 4-Aminobenzoate + proton + Pyruvate  (cytosol)
   Genes: 553574.3.1813.peg

3. dihydropteroate synthase (DHPS), EC 2.5.1.15
   2-Amino-4-hydroxy-6-hydroxymethyl-7,8-dihydropteridine + 4-Aminobenzoate → Dihydropteroate + Water  (cytosol)
   Genes: SGAG_RS16255

4. dihydrofolate synthase (DHFS), EC 6.3.2.12
   ATP + Dihydropteroate + L-glutamate → ADP + 7,8-Dihydrofolate + proton + hydrogenphosphate  (cytosol)
   Genes: 553574.3.504_11_19.peg

5. dihydrofolate reductase (DHFOR2), EC 1.5.1.3
   7,8-Dihydrofolate + Nicotinamide adenine dinucleotide phosphate ⇌ Folate + Nicotinamide adenine dinucleotide phosphate - reduced  (cytosol)
   Genes: SGAG_RS05700

6. Dihydrofolate Reductase (DHFR), EC 1.5.1.3
   7,8-Dihydrofolate + proton + Nicotinamide adenine dinucleotide phosphate - reduced ⇌ Nicotinamide adenine dinucleotide phosphate + 5,6,7,8-Tetrahydrofolate  (cytosol)
   Genes: 553574.3.271_12.peg

7. TetrahydrofolateL-glutamate gamma-ligase (ADP-forming) (FPGS_tm), EC 6.3.2.17
   ATP + L-glutamate + 5,6,7,8-Tetrahydrofolate → ADP + proton + hydrogenphosphate + Tetrahydrofolyl-[Glu](2)  (cytosol)
   Genes: 553574.3.504_11_19.peg

8. Formate-Tetrahydrofolate Ligase (FTHFL), EC 6.3.2.17
   ATP + Formate + 5,6,7,8-Tetrahydrofolate → 10-Formyltetrahydrofolate + ADP + hydrogenphosphate  (cytosol)
   Genes: SGAG_RS07160

9. Folylpolyglutamate Synthetase (10Fthf) (FPGS7), EC 6.3.2.17
   10-Formyltetrahydrofolate + ATP + 4 L-glutamate → 10-formyltetrahydrofolate-[Glu](5) + ADP + 3 Water + proton + hydrogenphosphate  (cytosol)
   Genes: SGAG_RS06820 and SGAG_RS06820

10. Methenyltetrahydrofolate Cyclohydrolase (MTHFC), EC 3.5.4.9
   Water + 5,10-Methenyltetrahydrofolate ⇌ 10-Formyltetrahydrofolate + proton  (cytosol)
   Genes: SGAG_RS07160 or (SGAG_RS11285 and SGAG_RS11285)

11. dihydropteroate synthase (FOLD3), EC 2.5.1.15
   2-Amino-4-hydroxy-6-hydroxymethyl-7,8-dihydropteridine diphosphate + 4-Aminobenzoate → Dihydropteroate + Diphosphate  (cytosol)
   Genes: 553574.3.2425.peg

12. alkaline phosphatase (Dihydroneopterin) (AKP1), EC 3.1.3.1
   7,8-dihydroneopterin 3-triphosphate(4-) + 3 Water → Dihydroneopterin + 2 proton + 3 hydrogenphosphate  (cytosol)
   Genes: SGAG_RS15125

13. dihydroneopterin aldolase (DHNPA), EC 4.1.2.25
   Dihydroneopterin → 2-Amino-4-hydroxy-6-hydroxymethyl-7,8-dihydropteridine + glycolaldehyde  (cytosol)
   Genes: 553574.3.2426_7.peg

14. 2-amino-4-hydroxy-6-hydroxymethyldihydropteridine diphosphokinase (HPPK), EC 2.7.6.3
   2-Amino-4-hydroxy-6-hydroxymethyl-7,8-dihydropteridine + ATP → 2-Amino-4-hydroxy-6-hydroxymethyl-7,8-dihydropteridine diphosphate + AMP + proton  (cytosol)
   Genes: 553574.3.2427.peg

15. Meso-diaminopimelate D-dehydrogenase (DAPMDH), EC 1.4.1.16
   meso-2,6-Diaminoheptanedioate + Water + Nicotinamide adenine dinucleotide phosphate ⇌ proton + L-2-Amino-6-oxopimelate + Nicotinamide adenine dinucleotide phosphate - reduced + Ammonium  (cytosol)
   Genes: 553574.3.245.peg

16. Dihydroneopterin triphosphate pyrophosphatase (DNTPPA), EC 3.6.1.-
   7,8-dihydroneopterin 3-triphosphate(4-) + Water → Dihydroneopterin monophosphate + proton + Diphosphate  (cytosol)

17. Dihydroneopterin monophosphate dephosphorylase (DNMPPA), EC 3.6.1.-
   Dihydroneopterin monophosphate + Water → Dihydroneopterin + hydrogenphosphate  (cytosol)

18. 5-Formethyltetrahydrofolate Cyclo-Ligase (FTHFCL), EC 6.3.3.2
   5-formyltetrahydrofolate(2-) + ATP → ADP + 5,10-Methenyltetrahydrofolate + hydrogenphosphate  (cytosol)
   Genes: SGAG_RS06315

19. Methylenetetrahydrofolate Dehydrogenase (NADP) (MTHFD), EC 1.5.1.5
   5,10-Methylenetetrahydrofolate + Nicotinamide adenine dinucleotide phosphate ⇌ 5,10-Methenyltetrahydrofolate + Nicotinamide adenine dinucleotide phosphate - reduced  (cytosol)
   Genes: SGAG_RS11285 and SGAG_RS11285

20. methylenetetrahydrofolate reductase NADPH2 (METFR), EC 1.5.1.20
   5-Methyltetrahydrofolate + Nicotinamide adenine dinucleotide phosphate ⇌ 2 proton + 5,10-Methylenetetrahydrofolate + Nicotinamide adenine dinucleotide phosphate - reduced  (cytosol)
   Genes: SGAG_RS08585

21. GTP 7, 8-8, 9-Dihydrolase (r0120), EC 3.5.4.16
   GTP + Water → Formamidopyrimidine nucleoside triphosphate  (cytosol)
   Genes: SGAG_RS15680

22. Formamidopyrimidine Nucleoside Triphosphate 7, 8-8, 9-Dihydrolase (r0775), EC 3.5.4.16
   Formamidopyrimidine nucleoside triphosphate + Water → 2,5-Diaminopyrimidine nucleoside triphosphate + Formate + proton  (cytosol)
   Genes: SGAG_RS15680

23. GTP 7, 8-8, 9-Dihydrolase (r0777), EC 3.5.4.16
   2,5-Diaminopyrimidine nucleoside triphosphate → 2,5-Diamino-6-(5-triphosphoryl-3,4-trihydroxy-2-oxopentyl)- amino-4-oxopyrimidine  (cytosol)
   Genes: SGAG_RS15680

24. 2-Amino-4-Hydroxy-6- (Erythro-1, 2, 3-Trihydroxypropyl) Dihydropteridine Triphosphate 7, 8-8, 9-Dihydrolase (r0708), EC 3.5.4.16
   7,8-dihydroneopterin 3-triphosphate(4-) + Water → 2,5-Diamino-6-(5-triphosphoryl-3,4-trihydroxy-2-oxopentyl)- amino-4-oxopyrimidine  (cytosol)
   Genes: SGAG_RS15680